One subsystem of SRR9222236.asm1 (Gibbons-Lab/2021_microbiome_course_data), a genome-scale metabolic model of an organism or community that the file does not name: 6 reactions and 2 genes.
The model file names no subsystems; reactions are grouped by the subsystem or pathway that their identifiers have in BiGG, VMH, KEGG or MetaCyc, so a group may be only a fragment of its pathway.

1. CHOLINE-SULFATASE-RXN, EC 3.1.6.6
   Choline sulfate + H2O -> Choline + H+ + Sulfate  (cytosol)
   Genes: k79_74_8
   Rhea 20820, 20821; KEGG R01028; MetaNetX MNXR96704

2. Creatinase
   Creatine cytosol + H2O -> Sarcosine + Urea  (cytosol)
   Genes: k79_74_37

3. Carnitine 3 dehydrogenase
   L-Carnitine + NAD+ -> 3 dehydrocarnitine + H+ + NADH  (cytosol)

4. 3 oxoacid CoA transferase  Succinyl CoA dehydrocarnitine
   3 dehydrocarnitine + Succinyl-CoA -> 3 dehydrocarnitine coenzyme A + Succinate  (cytosol)

5. Glycine betaine CoA C acetyltransferase
   CoA + 3 dehydrocarnitine coenzyme A <-> Acetyl-CoA + Glycine betaine coenzyme A  (cytosol)

6. Glycine betaine CoA thioesterase
   Glycine betaine coenzyme A + H2O -> CoA + Glycine betaine + H+  (cytosol)

Subsystem: Alternate Carbon and Nitrogen source, Amines and Polyamines Metabolism